Caprolactam degradation in Maribacter sp. (strain HTCC2170 / KCCM 42371)
Subsystem of Path2Models BMID000000141001, a genome-scale metabolic model of Maribacter sp. (strain HTCC2170 / KCCM 42371). It holds 3 reactions and 5 genes.
The model assigns no subsystems; reactions are grouped by the KEGG pathway of their KEGG reaction, so a group may be only a fragment of its pathway. Arrows are two-way because the pipeline did not curate directions.

1. (S)-3-hydroxyacyl-CoA:NAD+ oxidoreductase, EC 1.1.1.157, 1.1.1.35
   H(+) + NADH(2-) + 3-oxoadipyl-CoA(5-) ⇌ 3-hydroxyadipyl-CoA + NAD(+)  (intracellular)
   Genes: FB2170_13301 or MetaCyc_GH3X_2896_MONOMER

2. 6-oxohexanoate:NADP oxidoreductase, EC 1.2.1.4, 1.2.1.63
   H2O + NADP(+) + 6-oxohexanoate ⇌ 2 H(+) + adipate(2-) + NADPH  (intracellular)
   Genes: FB2170_10611

3. epsilon-Caprolactone lactonohydrolase, EC 3.1.1.-, 3.1.1.17
   H2O + hexano-6-lactone ⇌ H(+) + 6-hydroxyhexanoate  (intracellular)
   Genes: FB2170_00750 or FB2170_02055

Genes: FB2170_13301, MetaCyc_GH3X_2896_MONOMER, FB2170_10611, FB2170_00750, FB2170_02055